Phenylalanine, tyrosine and tryptophan biosynthesis in an organism or community that the file does not name
Subsystem of GCF_019125695.1 (pascalaldo/bigg_models_data), a genome-scale metabolic model of an organism or community that the file does not name. It holds 4 reactions and 4 genes.
The model file names no subsystems; reactions are grouped by the subsystem or pathway that their identifiers have in BiGG, VMH, KEGG or MetaCyc, so a group may be only a fragment of its pathway.

reaction | equation | compartment | EC | gene rule | PMID
ANS2: Anthranilate synthase 2 | Chorismate + Ammonium => Anthranilate + H2O + H+ + Pyruvate | cytosol | 4.1.3.27 | CLOINNGCF_019125695_02155 and CLOINNGCF_019125695_02160 | -
ARNO | L-Arogenate + NAD+ => CO2 + H+ + NADH + L-Tyrosine | cytosol | - | CLOINNGCF_019125695_12890 | -
AROH: L-Arogenate hydro-lyase | L-Arogenate => CO2 + H2O + L-Phenylalanine | cytosol | 4.2.1.51, 4.2.1.91 | CLOINNGCF_019125695_12865 | -
C4HP | 3-(4-Hydroxyphenyl)pyruvate + H+ <=> 4-Hydroxyphenylacetaldehyde + CO2 | cytosol | - | - | -